One subsystem of AGORA2 Alistipes timonensis JC136, a genome-scale metabolic model of Alistipes timonensis JC136, version 2.01: 18 reactions and 3 genes.

reaction | equation | compartment | EC | gene rule | PMID
Hydrolysis of L-alanyl-L-aspartate | L-alanyl-L-aspartate + Water <=> L-alanine + L-aspartate | cytosol | 3.4.11.23 | map [BLU78_RS07075] or (BLU78_RS02560 or BLU78_RS00520) | -
Hydrolysis of L-alanyl-L-glutamine | L-alanyl-L-glutamine + Water <=> L-alanine + L-glutamine | cytosol | 3.4.11.23 | map [BLU78_RS07075] or (BLU78_RS02560 or BLU78_RS00520) | -
Hydrolysis of L-alanyl-L-glutamate | L-alanyl-L-glutamate + Water <=> L-alanine + L-glutamate | cytosol | 3.4.11.23 | map [BLU78_RS07075] or (BLU78_RS00520 or BLU78_RS02560) | -
Hydrolysis of L-alanylglycine | L-alanylglycine + Water <=> L-alanine + Glycine | cytosol | 3.4.11.23 | map [BLU78_RS07075] or (BLU78_RS02560 or BLU78_RS00520) | -
Hydrolysis of L-alanyl-L-histidine | L-alanyl-L-histidine + Water <=> L-alanine + L-histidine | cytosol | 3.4.11.23 | map [BLU78_RS07075] or (BLU78_RS00520 or BLU78_RS02560) | -
Hydrolysis of L-alanyl-L-leucine | L-alanyl-L-leucine + Water <=> L-alanine + L-leucine | cytosol | 3.4.11.23 | map [BLU78_RS07075] or (BLU78_RS02560 or BLU78_RS00520) | -
Hydrolysis of L-alanyl-L-threonine | L-alanyl-L-threonine + Water <=> L-alanine + L-threonine | cytosol | 3.4.11.23 | map [BLU78_RS07075] or (BLU78_RS00520 or BLU78_RS02560) | -
Hydrolysis of L-methionyl-L-alanine | Water + L-methionyl-L-alanine <=> L-alanine + L-methionine | cytosol | 3.4.11.23 | map [BLU78_RS07075] or (BLU78_RS02560 or BLU78_RS00520) | -
Hydrolysis of Glycyl-L-methionine | Glycyl-L-methionine + Water <=> Glycine + L-methionine | cytosol | 3.4.11.23 | map [BLU78_RS07075] or (BLU78_RS00520 or BLU78_RS02560) | -
Hydrolysis of Glycyl-L-asparagine | Glycyl-L-asparagine + Water <=> L-asparagine + Glycine | cytosol | 3.4.11.23 | map [BLU78_RS07075] or (BLU78_RS02560 or BLU78_RS00520) | -
Hydrolysis of Glycyl-L-aspartate | Glycyl-L-aspartate + Water <=> L-aspartate + Glycine | cytosol | 3.4.11.23 | map [BLU78_RS07075] or (BLU78_RS00520 or BLU78_RS02560) | -
Hydrolysis of Glycyl-L-glutamine | Glycyl-L-glutamine + Water <=> L-glutamine + Glycine | cytosol | 3.4.11.23 | map [BLU78_RS07075] or (BLU78_RS00520 or BLU78_RS02560) | -
Hydrolysis of Glycyl-L-glutamate | Glycyl-L-glutamate + Water <=> L-glutamate + Glycine | cytosol | 3.4.11.23 | map [BLU78_RS07075] or (BLU78_RS02560 or BLU78_RS00520) | -
Hydrolysis of Glycylleucine | Glycylleucine + Water <=> Glycine + L-leucine | cytosol | 3.4.11.2 | map [BLU78_RS07075] or (BLU78_RS02560 or BLU78_RS00520) | -
Hydrolysis of Glycylphenylalanine | Glycylphenylalanine + Water <=> Glycine + L-phenylalanine | cytosol | 3.4.11.2 | map [BLU78_RS07075] or (BLU78_RS02560 or BLU78_RS00520) | -
Hydrolysis of Prolylglycine | Glycylproline + Water <=> Glycine + L-proline | cytosol | 3.4.13.18 | map [BLU78_RS07075] or (BLU78_RS02560 or BLU78_RS00520) | -
Hydrolysis of Glycyl-L-tyrosine | Glycyl-L-tyrosine + Water <=> Glycine + L-tyrosine | cytosol | 3.4.11.23 | map [BLU78_RS07075] or (BLU78_RS02560 or BLU78_RS00520) | -
Gly-Cys aminopeptidase | Gly-Cys + Water => L-cysteine + Glycine | cytosol | - | map [BLU78_RS07075] or (BLU78_RS00520 or BLU78_RS02560) | -

Subsystem: Peptide metabolism